Acyl-CoA hydrolysis in Homo sapiens
Subsystem of Generic genome-scale metabolic model of Homo sapiens (QuantitativeBiology/ai-hackathon-humangem), a genome-scale metabolic model of Homo sapiens. It holds 68 reactions and 9 genes.

reaction | equation | compartment | EC | gene rule | PMID
Propanoyl-CoA hydrolase | H2O + propanoyl-CoA -> CoA + H+ + propanoate | cytosol | 3.1.2.2 | ACOT7 | 11013297, 11013297
Lauroyl-CoA hydrolase | H2O + lauroyl-CoA -> CoA + H+ + lauric acid | cytosol | 3.1.2.2 | ACOT1 or ACOT7 or BAAT or ACOT13 | -
Tridecanoyl-CoA hydrolase | H2O + tridecanoyl-CoA -> CoA + H+ + tridecylic acid | cytosol | 3.1.2.2 | ACOT1 or ACOT7 or BAAT or ACOT13 | -
Myristoyl-CoA hydrolase | H2O + myristoyl-CoA -> CoA + H+ + myristic acid | cytosol | 3.1.2.2 | ACOT1 or ACOT7 or BAAT or ACOT13 or THEM4 | -
(9E)-tetradecenoyl-CoA hydrolase | (9E)-tetradecenoyl-CoA + H2O -> (9E)-tetradecenoic acid + CoA + H+ | cytosol | 3.1.2.2 | ACOT1 or ACOT7 or BAAT or ACOT13 or THEM4 | -
(7Z)-tetradecenoyl-CoA hydrolase | (7Z)-tetradecenoyl-CoA + H2O -> (7Z)-tetradecenoic acid + CoA + H+ | cytosol | 3.1.2.2 | ACOT1 or ACOT7 or BAAT or ACOT13 or THEM4 | -
5-tetradecenoyl-CoA hydrolase | 5-tetradecenoyl-CoA + H2O -> CoA + H+ + physeteric acid | cytosol | 3.1.2.2 | ACOT1 or ACOT7 or BAAT or THEM4 | -
Pentadecanoyl-CoA hydrolase | H2O + pentadecanoyl-CoA -> CoA + H+ + pentadecylic acid | cytosol | 3.1.2.2 | ACOT1 or ACOT7 or BAAT or ACOT13 or THEM4 | -
Palmitoyl-CoA hydrolase | H2O + palmitoyl-CoA -> CoA + H+ + palmitate | cytosol | 3.1.2.2 | ACOT1 or ACOT7 or BAAT or ACOT13 or THEM4 | -
Palmitoleoyl-CoA hydrolase | H2O + palmitoleoyl-CoA -> CoA + H+ + palmitolate | cytosol | 3.1.2.2 | ACOT1 or ACOT7 or BAAT or ACOT13 or THEM4 | -
7-hexadecenoyl-CoA hydrolase | 7-hexadecenoyl-CoA + H2O -> 7-palmitoleic acid + CoA + H+ | cytosol | 3.1.2.2 | ACOT1 or ACOT7 or BAAT or ACOT13 or THEM4 | -
Heptadecanoyl-CoA hydrolase | H2O + heptadecanoyl-CoA -> CoA + H+ + margaric acid | cytosol | 3.1.2.2 | ACOT1 or ACOT7 or BAAT or ACOT13 or THEM4 | -
(10Z)-heptadecenoyl-CoA hydrolase | (10Z)-heptadecenoyl-CoA + H2O -> (10Z)-heptadecenoic acid + CoA + H+ | cytosol | 3.1.2.2 | ACOT1 or ACOT7 or BAAT or THEM4 | -
9-heptadecenoyl-CoA hydrolase | 9-heptadecenoyl-CoA + H2O -> 9-heptadecylenic acid + CoA + H+ | cytosol | 3.1.2.2 | ACOT1 or ACOT7 or BAAT or ACOT13 or THEM4 | -
Stearoyl-CoA hydrolase | H2O + stearoyl-CoA -> CoA + H+ + stearate | cytosol | 3.1.2.2 | ACOT1 or ACOT7 or BAAT or ACOT13 or THEM4 | 10092594, 9153233, 16103133, 16940157, 16103133, 16940157, 10578051, 16103133, 16940157, 16103133, 16940157, 16103133, 16940157, 16940157
(13Z)-octadecenoyl-CoA hydrolase | (13Z)-octadecenoyl-CoA + H2O -> (13Z)-octadecenoic acid + CoA + H+ | cytosol | 3.1.2.2 | ACOT1 or ACOT7 or BAAT or ACOT13 or THEM4 | -
Cis-vaccenoyl-CoA hydrolase | cis-vaccenoyl-CoA + H2O -> cis-vaccenic acid + CoA + H+ | cytosol | 3.1.2.2 | ACOT1 or ACOT7 or BAAT or ACOT13 or THEM4 | -
Oleoyl-CoA hydrolase | H2O + oleoyl-CoA -> CoA + H+ + oleate | cytosol | 3.1.2.2 | ACOT1 or ACOT7 or BAAT or ACOT13 or THEM4 | -
(9E)-octadecenoyl-CoA hydrolase | (9E)-octadecenoyl-CoA + H2O -> CoA + elaidate + H+ | cytosol | 3.1.2.2 | ACOT1 or ACOT7 or BAAT or ACOT13 or THEM4 | -
(7Z)-octadecenoyl-CoA hydrolase | (7Z)-octadecenoyl-CoA + H2O -> (7Z)-octadecenoic acid + CoA + H+ | cytosol | 3.1.2.2 | ACOT1 or ACOT7 or BAAT or ACOT13 or THEM4 | -
(6Z,9Z)-octadecadienoyl-CoA hydrolase | (6Z,9Z)-octadecadienoyl-CoA + H2O -> (6Z,9Z)-octadecadienoic acid + CoA + H+ | cytosol | 3.1.2.2 | ACOT1 or ACOT7 or BAAT or ACOT13 or THEM4 | -
Nonadecanoyl-CoA hydrolase | H2O + nonadecanoyl-CoA -> CoA + H+ + nonadecylic acid | cytosol | 3.1.2.2 | ACOT1 or BAAT or ACOT6 | -
Eicosanoyl-CoA hydrolase | eicosanoyl-CoA + H2O -> CoA + eicosanoate + H+ | cytosol | 3.1.2.2 | ACOT1 or BAAT or ACOT6 | 10092594, 9153233, 16103133, 16940157, 16103133, 16940157, 10578051, 16103133, 16940157, 16103133, 16940157, 16103133, 16940157, 16940157
(13Z)-eicosenoyl-CoA hydrolase | (13Z)-eicosenoyl-CoA + H2O -> (13Z)-eicosenoic acid + CoA + H+ | cytosol | 3.1.2.2 | ACOT1 or BAAT or ACOT6 | -
(11Z)-eicosenoyl-CoA hydrolase | (11Z)-eicosenoyl-CoA + H2O -> cis-gondoic acid + CoA + H+ | cytosol | 3.1.2.2 | ACOT1 or BAAT or ACOT6 | -
9-eicosenoyl-CoA hydrolase | 9-eicosenoyl-CoA + H2O -> 9-eicosenoic acid + CoA + H+ | cytosol | 3.1.2.2 | ACOT1 or BAAT or ACOT6 | -
(8Z,11Z)-eicosadienoyl-CoA hydrolase | (8Z,11Z)-eicosadienoyl-CoA + H2O -> 8,11-eicosadienoic acid + CoA + H+ | cytosol | 3.1.2.2 | ACOT1 or BAAT or ACOT6 | -
(5Z,8Z,11Z)-eicosatrienoyl-CoA hydrolase | (5Z,8Z,11Z)-eicosatrienoyl-CoA + H2O -> CoA + H+ + mead acid | cytosol | 3.1.2.2 | ACOT1 or BAAT or ACOT6 | -
Heneicosanoyl-CoA hydrolase | H2O + heneicosanoyl-CoA -> CoA + H+ + heneicosanoic acid | cytosol | 3.1.2.2 | BAAT or ACOT6 | -
Docosanoyl-CoA hydrolase | docosanoyl-CoA + H2O -> behenic acid + CoA + H+ | cytosol | 3.1.2.2 | BAAT or ACOT6 | 10092594, 9153233, 16103133, 16940157, 16103133, 16940157, 10578051, 16103133, 16940157, 16103133, 16940157, 16103133, 16940157, 16940157
(13Z)-docosenoyl-CoA hydrolase | (13Z)-docosenoyl-CoA + H2O -> cis-erucic acid + CoA + H+ | cytosol | 3.1.2.2 | BAAT or ACOT6 | -
(11Z)-docosenoyl-CoA hydrolase | (11Z)-docosenoyl-CoA + H2O -> cis-cetoleic acid + CoA + H+ | cytosol | 3.1.2.2 | BAAT or THEM4 | -
Tricosanoyl-CoA hydrolase | H2O + tricosanoyl-CoA -> CoA + H+ + tricosanoic acid | cytosol | 3.1.2.2 | BAAT or ACOT6 | -
Tetracosenoyl-CoA hydrolase | H2O + tetracosanoyl-CoA -> CoA + H+ + lignocerate | cytosol | 3.1.2.2 | BAAT or THEM4 | 10092594, 9153233, 16103133, 16940157, 16103133, 16940157, 10578051, 16103133, 16940157, 16103133, 16940157, 16103133, 16940157, 16940157
(15Z)-tetracosenoyl-CoA hydrolase | (15Z)-tetracosenoyl-CoA + H2O -> CoA + H+ + nervonic acid | cytosol | 3.1.2.2 | BAAT or ACOT6 | -
Hexacosanoyl-CoA hydrolase | H2O + hexacosanoyl-CoA -> cerotic acid + CoA + H+ | cytosol | 3.1.2.2 | BAAT or ACOT6 | -
Hexacosenoyl-CoA hydrolase | H2O + hexacosenoyl-CoA -> CoA + H+ + ximenic acid | cytosol | 3.1.2.2 | BAAT or ACOT6 | -
Linolenoyl-CoA hydrolase | H2O + linolenoyl-CoA -> CoA + H+ + linolenate | cytosol | 3.1.2.2 | ACOT1 or ACOT7 or BAAT | -
(6Z,9Z,12Z,15Z)-octadecatetraenoyl-CoA hydrolase | (6Z,9Z,12Z,15Z)-octadecatetraenoyl-CoA + H2O -> CoA + H+ + stearidonic acid | cytosol | 3.1.2.2 | ACOT1 or ACOT7 or BAAT or THEM4 | -
(8Z,11Z,14Z,17Z)-eicosatetraenoyl-CoA hydrolase | (8Z,11Z,14Z,17Z)-eicosatetraenoyl-CoA + H2O -> CoA + H+ + omega-3-arachidonic acid | cytosol | 3.1.2.2 | ACOT1 or BAAT or ACOT6 | -
(5Z,8Z,11Z,14Z,17Z)-eicosapentaenoyl-CoA hydrolase | (5Z,8Z,11Z,14Z,17Z)-eicosapentaenoyl-CoA + H2O -> CoA + EPA + H+ | cytosol | 3.1.2.2 | ACOT1 or BAAT or ACOT6 | -
(7Z,10Z,13Z,16Z,19Z)-docosapentaenoyl-CoA hydrolase | (7Z,10Z,13Z,16Z,19Z)-docosapentaenoyl-CoA + H2O -> CoA + DPA + H+ | cytosol | 3.1.2.2 | BAAT or ACOT6 | -
(9Z,12Z,15Z,18Z,21Z)-tetracosapentaenoyl-CoA hydrolase | (9Z,12Z,15Z,18Z,21Z)-tetracosapentaenoyl-CoA + H2O -> (9Z,12Z,15Z,18Z,21Z)-TPA + CoA + H+ | cytosol | 3.1.2.2 | BAAT or ACOT6 | -
(6Z,9Z,12Z,15Z,18Z,21Z)-tetracosahexaenoyl-CoA hydrolase | (6Z,9Z,12Z,15Z,18Z,21Z)-tetracosahexaenoyl-CoA + H2O -> (6Z,9Z,12Z,15Z,18Z,21Z)-THA + CoA + H+ | cytosol | 3.1.2.2 | BAAT or ACOT6 | -
(4Z,7Z,10Z,13Z,16Z,19Z)-docosahexaenoyl-CoA hydrolase | (4Z,7Z,10Z,13Z,16Z,19Z)-docosahexaenoyl-CoA + H2O -> CoA + DHA + H+ | cytosol | 3.1.2.2 | BAAT or ACOT6 | -
(11Z,14Z,17Z)-eicosatrienoyl-CoA hydrolase | (11Z,14Z,17Z)-eicosatrienoyl-CoA + H2O -> (11Z,14Z,17Z)-eicosatrienoic acid + CoA + H+ | cytosol | 3.1.2.2 | ACOT1 or ACOT7 or BAAT | -
13,16,19-docosatrienoyl-CoA hydrolase | 13,16,19-docosatrienoyl-CoA + H2O -> 13,16,19-docosatrienoic acid + CoA + H+ | cytosol | 3.1.2.2 | BAAT or ACOT6 | -
10,13,16,19-docosatetraenoyl-CoA hydrolase | 10,13,16,19-docosatetraenoyl-CoA + H2O -> 10,13,16,19-docosatetraenoic acid + CoA + H+ | cytosol | 3.1.2.2 | BAAT or ACOT6 | -
12,15,18,21-tetracosatetraenoyl-CoA hydrolase | 12,15,18,21-tetracosatetraenoyl-CoA + H2O -> 12,15,18,21-tetracosatetraenoic acid + CoA + H+ | cytosol | 3.1.2.2 | BAAT or ACOT6 | -
Linoleoyl-CoA hydrolase | H2O + linoleoyl-CoA -> CoA + H+ + linoleate | cytosol | 3.1.2.2 | ACOT1 or ACOT7 or BAAT or ACOT13 or THEM4 | -
Gamma-linolenoyl-CoA hydrolase | gamma-linolenoyl-CoA + H2O -> CoA + gamma-linolenate + H+ | cytosol | 3.1.2.2 | ACOT1 or ACOT7 or BAAT or ACOT13 or THEM4 | -
Dihomo-gamma-linolenoyl-CoA hydrolase | dihomo-gamma-linolenoyl-CoA + H2O -> CoA + dihomo-gamma-linolenate + H+ | cytosol | 3.1.2.2 | ACOT1 or ACOT7 or BAAT or ACOT13 or THEM4 | -
Arachidonyl-CoA hydrolase | arachidonoyl-CoA + H2O -> arachidonate + CoA + H+ | cytosol | 3.1.2.2 | ACOT1 or ACOT7 or BAAT or ACOT13 or THEM4 | -
(7Z,10Z,13Z,16Z)-docosatetraenoyl-CoA hydrolase | (7Z,10Z,13Z,16Z)-docosatetraenoyl-CoA + H2O -> adrenic acid + CoA + H+ | cytosol | 3.1.2.2 | BAAT or ACOT6 | -
(9Z,12Z,15Z,18Z)-tetracosatetraenoyl-CoA hydrolase | (9Z,12Z,15Z,18Z)-tetracosatetraenoyl-CoA + H2O -> (9Z,12Z,15Z,18Z)-TTA + CoA + H+ | cytosol | 3.1.2.2 | BAAT or ACOT6 | -
(6Z,9Z,12Z,15Z,18Z)-tetracosapentaenoyl-CoA hydrolase | (6Z,9Z,12Z,15Z,18Z)-tetracosapentaenoyl-CoA + H2O -> (6Z,9Z,12Z,15Z,18Z)-TPA + CoA + H+ | cytosol | 3.1.2.2 | BAAT or ACOT6 | -
(4Z,7Z,10Z,13Z,16Z)-docosapentaenoyl-CoA hydrolase | (4Z,7Z,10Z,13Z,16Z)-docosapentaenoyl-CoA + H2O -> (4Z,7Z,10Z,13Z,16Z)-DPA + CoA + H+ | cytosol | 3.1.2.2 | BAAT or THEM4 | -
(11Z,14Z)-eicosadienoyl-CoA hydrolase | (11Z,14Z)-eicosadienoyl-CoA + H2O -> (11Z,14Z)-eicosadienoic acid + CoA + H+ | cytosol | 3.1.2.2 | ACOT1 or BAAT or ACOT6 | -
(13Z,16Z)-docosadienoyl-CoA hydrolase | (13Z,16Z)-docosadienoyl-CoA + H2O -> (13Z,16Z)-docosadienoic acid + CoA + H+ | cytosol | 3.1.2.2 | BAAT or ACOT6 | -
10,13,16-docosatrienoyl-CoA hydrolase | 10,13,16-docosatrienoyl-CoA + H2O -> (10Z,13Z,16Z)-docosatrienoic acid + CoA + H+ | cytosol | 3.1.2.2 | BAAT or THEM4 | -
Propanoyl-CoA hydrolase (peroxisomal) | H2O + propanoyl-CoA -> CoA + H+ + propanoate | peroxisome | 3.1.2.2 | ACOT8 | 11013297, 11013297
Acetyl-CoA hydrolase (peroxisomal) | acetyl-CoA + H2O -> acetate + CoA + H+ | peroxisome | 3.1.2.27 | ACOT8 or ACOT4 | 10092594, 16756494
Formyl-CoA hydrolase | formyl-CoA + H2O -> CoA + formate + H+ | peroxisome | - | - | 9166898
Formyl-CoA hydrolase | formyl-CoA + H2O -> CoA + formate + H+ | cytosol | - | - | 9166898
Butyryl-CoA hydrolase | butyryl-CoA + H2O -> butyrate + CoA + H+ | cytosol | 3.1.2.2 | ACOT12 | -
Octanoyl-CoA hydrolase | H2O + octanoyl-CoA -> CoA + H+ + octanoic acid | cytosol | 3.1.2.2 | ACOT7 | -
Decanoyl-CoA hydrolase | decanoyl-CoA + H2O -> CoA + decanoic acid + H+ | cytosol | 3.1.2.2 | ACOT7 | -
Undecanoyl-CoA hydrolase | H2O + undecanoyl-CoA -> CoA + H+ + undecylic acid | cytosol | 3.1.2.2 | ACOT7 | -

Genes: ACOT7, ACOT1, BAAT, ACOT13, THEM4, ACOT6, ACOT8, ACOT4, ACOT12